One subsystem of Gut microbiome atlas model msp_0621, a genome-scale metabolic model of Intestinibacter bartlettii (metagenomic species pangenome msp_0621): 4 reactions.
The model file names no subsystems; reactions are grouped by the subsystem or pathway that their identifiers have in BiGG, VMH, KEGG or MetaCyc, so a group may be only a fragment of its pathway.

reaction | equation | compartment | EC | gene rule | PMID
Taurocholate amidohydrolase | H2O + Taurocholate <-> Taurine + Cholate | cytosol | 3.5.1.24 | - | -
chenodeoxycholoyltaurine amidohydrolase | H2O + Taurochenodeoxycholate <-> Taurine + Chenodiol | cytosol | 3.5.1.24, 3.5.1.74 | - | -
Glycochenodeoxycholate amidohydrolase | H2O + Glycochenodeoxycholate <-> Glycine + Chenodiol | cytosol | 3.5.1.24 | - | -
Glycocholate amidohydrolase | H2O + Glycocholate <-> Glycine + Cholate | cytosol | 3.5.1.24 | - | -

Subsystem: Primary bile acid biosynthesis